# Caprolactam degradation - Escherichia coli APEC O1 (APEC)
KEGG pathway ecv00930
Organism: Escherichia coli APEC O1 (APEC) (Prokaryotes > Bacteria > Enterobacteria > Escherichia)
Genes are placed on KEGG's reference pathway by orthology. The organism may not use every step.
Class: Metabolism > Xenobiotics biodegradation and metabolism

## Reactions
  5-Carboxy-2-pentenoyl-CoA => (3S)-3-Hydroxyadipyl-CoA. 5-Carboxy-2-pentenoyl-CoA + H2O <=> (3S)-3-Hydroxyadipyl-CoA (R06942, EC 4.2.1.17). Catalysed by 3-hydroxyacyl-CoA dehydrogenase / enoyl-CoA hydratase / 3-hydroxybutyryl-CoA epimerase: APECO1_4225; 3-hydroxyacyl-CoA dehydrogenase / enoyl-CoA hydratase / 3-hydroxybutyryl-CoA epimerase / enoyl-CoA isomerase: fadB (APECO1_2611).
  (3S)-3-Hydroxyadipyl-CoA => 3-Oxoadipyl-CoA. (3S)-3-Hydroxyadipyl-CoA + NAD+ <=> 3-Oxoadipyl-CoA + NADH + H+ (R06941, EC 1.1.1.35). Catalysed by 3-hydroxyacyl-CoA dehydrogenase / enoyl-CoA hydratase / 3-hydroxybutyryl-CoA epimerase: APECO1_4225; 3-hydroxyacyl-CoA dehydrogenase / enoyl-CoA hydratase / 3-hydroxybutyryl-CoA epimerase / enoyl-CoA isomerase: fadB.
